Cardiolipin Biosynthesis CL(15:0/16:0/22:0/24:0) (SMP0204774)

Organism: Homo sapiens
Category: Metabolite Pathway / Metabolic

Summary
Cardiolipin (CL) is an important component of the inner mitochondrial membrane where it constitutes about 20% of the total lipid composition. It is essential for the optimal function of numerous enzymes that are involved in mitochondrial energy metabolism (Wikipedia). Cardiolipin biosynthesis occurs mainly in the mitochondria, but there also exists an alternative synthesis route for CDP-diacylglycerol that takes place in the endoplasmic reticulum. This second route may supplement this pathway. All membrane-localized enzymes are coloured dark green in the image. First, dihydroxyacetone phosphate (or glycerone phosphate) from glycolysis is used by the cytosolic enzyme glycerol-3-phosphate dehydrogenase [NAD(+)] to synthesize sn-glycerol 3-phosphate. Second, the mitochondrial outer membrane enzyme glycerol-3-phosphate acyltransferase esterifies an acyl-group to the sn-1 position of sn-glycerol 3-phosphate to form 1-acyl-sn-glycerol 3-phosphate (lysophosphatidic acid or LPA). Third, the enzyme 1-acyl-sn-glycerol-3-phosphate acyltransferase converts LPA into phosphatidic acid (PA or 1,2-diacyl-sn-glycerol 3-phosphate) by esterifying an acyl-group to the sn-2 position of the glycerol backbone. PA is then transferred to the inner mitochondrial membrane to continue cardiolipin synthesis. Fourth, magnesium-dependent phosphatidate cytidylyltransferase catalyzes the conversion of PA into CDP-diacylglycerol. Fifth, CDP-diacylglycerol--glycerol-3-phosphate 3-phosphatidyltransferase synthesizes phosphatidylglycerophosphate (PGP). Sixth, phosphatidylglycerophosphatase and protein-tyrosine phosphatase dephosphorylates PGP to form phosphatidylglycerol (PG). Last, cardiolipin synthase catalyzes the synthesis of cardiolipin by transferring a phosphatidyl group from a second CDP-diacylglycerol to PG. It requires a divalent metal cation cofactor.

Reactions among these elements
1. Dihydroxyacetone phosphate + NADH => Glycerol 3-phosphate + NAD; enzyme: Glycerol-3-phosphate dehydrogenase [NAD(+)], cytoplasmic (GPD1)
2. CDP-DG(15:0/16:0) + Glycerol 3-phosphate => PGP(15:0/16:0) + Cytidine monophosphate; enzyme: CDP-diacylglycerol--glycerol-3-phosphate 3-phosphatidyltransferase, mitochondrial
3. Pentadecanoyl-CoA + Glycerol 3-phosphate => Coenzyme A + LysoPA(15:0/0:0); enzyme: Glycerol-3-phosphate acyltransferase (GPAM), glycerol-3-phosphate acyltransferase

Proteins
Glycerol-3-phosphate dehydrogenase [NAD(+)], cytoplasmic (GPD1, P21695); 1-Acyl-sn-glycerol-3-phosphate acyltransferase epsilon (AGPAT5, Q9NUQ2); Phosphatidate cytidylyltransferase 2 (CDS2, O95674); CDP-diacylglycerol--glycerol-3-phosphate 3-phosphatidyltransferase, mitochondrial (PGS1, Q32NB8); Phosphatidylglycerophosphatase and protein-tyrosine phosphatase 1 (PTPMT1, Q8WUK0); Cardiolipin synthase (CRLS1, Q9UJA2); Glycerol-3-phosphate acyltransferase

Genes in the diagram
GPAM

Metabolites
CDP-DG(15:0/16:0); CDP-DG(22:0/24:0); Coenzyme A; Cytidine monophosphate; Cytidine triphosphate; Dihydroxyacetone phosphate; Glycerol 3-phosphate; Hydrogen Ion; LysoPA(15:0/0:0); NAD; NADH; PA(15:0/16:0); Pentadecanoyl-CoA; PG(16:0/16:0); PGP(15:0/16:0); Phosphate; Pyrophosphate; Water

References
PMID 16678169, PMID 21173190, PMID 22409430, PMID 16460752, PMID 24549054, PMID 7772607, PMID 14702039, PMID 17974005